Methionine Metabolism in an organism or community that the file does not name
Subsystem of ModelinRefCondition_allSinks (SystemsBioinformatics/cbmpy), a genome-scale metabolic model of an organism or community that the file does not name. It holds 5 reactions.
The model file names no subsystems; reactions are grouped by the subsystem or pathway that their identifiers have in BiGG, VMH, KEGG or MetaCyc, so a group may be only a fragment of its pathway.

reaction | equation | compartment | EC | gene rule | PMID
HSERTA: homoserine O-trans-acetylase | Acetyl-CoA + L-Homoserine → CoA + O Acetyl L homoserine | cytosol | 2.3.1.31 | - | -
AHCi: adenosylhomocysteinase | H2O + S-Adenosyl-L-homocysteine → Adenosine + L-Homocysteine | cytosol | 3.3.1.1 | - | -
METS: methionine synthase irreversible | L-Homocysteine + 5-Methyltetrahydrofolate → H+ + 5,6,7,8-Tetrahydrofolate + L-Methionine | cytosol | 2.1.1.13 | - | -
METAT: methionine adenosyltransferase | ATP + H2O + L-Methionine → Diphosphate + Phosphate + S-Adenosyl-L-methionine | cytosol | 2.5.1.6 | - | -
CYSTL: cystathionine b-lyase | H2O + L-Cystathionine → Pyruvate + L-Homocysteine + Ammonium | cytosol | 4.4.1.8 | - | -